KBase model GCF_000231405.2: Transport, Inner Membrane
Organism: Desulfitobacterium metallireducens DSM 15288
11 reactions and 22 genes.
The model file names no subsystems; reactions are grouped by the subsystem or pathway that their identifiers have in BiGG, VMH, KEGG or MetaCyc, so a group may be only a fragment of its pathway.

- H2O [cytosol] + ATP [cytosol] + Cbl [extracellular space] -> ADP [cytosol] + Phosphate [cytosol] + H+ [cytosol] + Cbl [cytosol]. Cob(1)alamin transport via ABC system (EC 3.6.3.33), encoded by DESME_RS03825.
- H2O [cytosol] + ATP [cytosol] + L-Leucine [extracellular space] -> ADP [cytosol] + Phosphate [cytosol] + H+ [cytosol] + L-Leucine [cytosol]. nonpolar-amino-acid-transporting ATPase (EC 3.6.3.22), encoded by (DESME_RS15180 and DESME_RS07545) or (DESME_RS07565 and DESME_RS15200) or (DESME_RS15190 and DESME_RS07555) or (DESME_RS15185 and DESME_RS07550) or (DESME_RS15195 and DESME_RS07560).
- H2O [cytosol] + ATP [cytosol] + L-Methionine [extracellular space] -> ADP [cytosol] + Phosphate [cytosol] + L-Methionine [cytosol] + H+ [cytosol]. nonpolar-amino-acid-transporting ATPase (EC 3.6.3.22), encoded by DESME_RS04335 and DESME_RS04330 and DESME_RS07690 and DESME_RS07695.
- H2O [cytosol] + ATP [cytosol] + Spermidine [extracellular space] -> ADP [cytosol] + Phosphate [cytosol] + H+ [cytosol] + Spermidine [cytosol]. spermidine transport via ABC system (EC 3.6.3.31), encoded by DESME_RS00680.
- H2O [cytosol] + ATP [cytosol] + D-Methionine [extracellular space] -> ADP [cytosol] + Phosphate [cytosol] + H+ [cytosol] + D-Methionine [cytosol]. D-methionine transport via ABC system (EC 7.4.2.j), encoded by DESME_RS04335 and DESME_RS04330 and DESME_RS07690 and DESME_RS07695.
- H2O [cytosol] + ATP [cytosol] + Putrescine [extracellular space] -> ADP [cytosol] + Phosphate [cytosol] + H+ [cytosol] + Putrescine [cytosol]. putrescine transport via ABC system (EC 3.6.3.31), encoded by DESME_RS00680.
- Mn2+ [extracellular space] + H+ [extracellular space] -> Mn2+ [cytosol] + H+ [cytosol]. manganese transport in via proton symport (EC 2.A.55.-.-), encoded by DESME_RS08315 and DESME_RS03415.
- H2O [cytosol] + ATP [cytosol] + L-Isoleucine [extracellular space] -> ADP [cytosol] + Phosphate [cytosol] + H+ [cytosol] + L-Isoleucine [cytosol]. nonpolar-amino-acid-transporting ATPase (EC 3.6.3.22), encoded by (DESME_RS15180 and DESME_RS07545) or (DESME_RS07565 and DESME_RS15200) or (DESME_RS15190 and DESME_RS07555) or (DESME_RS15185 and DESME_RS07550) or (DESME_RS15195 and DESME_RS07560).
- H2O [cytosol] + ATP [cytosol] + L-Glutamine [extracellular space] -> ADP [cytosol] + Phosphate [cytosol] + L-Glutamine [cytosol] + H+ [cytosol]. ATP phosphohydrolase (polar-amino-acid-importing) (EC 3.6.3.21, 7.4.2.1), encoded by DESME_RS14715 and DESME_RS02615 and DESME_RS14710 and DESME_RS02620.
- H2O [cytosol] + ATP [cytosol] + L-Valine [extracellular space] -> ADP [cytosol] + Phosphate [cytosol] + H+ [cytosol] + L-Valine [cytosol]. nonpolar-amino-acid-transporting ATPase (EC 3.6.3.22), encoded by (DESME_RS15180 and DESME_RS07545) or (DESME_RS07565 and DESME_RS15200) or (DESME_RS15190 and DESME_RS07555) or (DESME_RS15185 and DESME_RS07550) or (DESME_RS15195 and DESME_RS07560).
- D-Glucose [extracellular space] + Phosphoenolpyruvate [cytosol] -> Pyruvate [cytosol] + D-glucose-6-phosphate [cytosol]. D-glucose transport via PEP:Pyr PTS, no gene assigned.

Genes: DESME_RS03825, DESME_RS15180, DESME_RS07545, DESME_RS07565, DESME_RS15200, DESME_RS15190, DESME_RS07555, DESME_RS15185, DESME_RS07550, DESME_RS15195, DESME_RS07560, DESME_RS04335, DESME_RS04330, DESME_RS07690, DESME_RS07695, DESME_RS00680, DESME_RS08315, DESME_RS03415, DESME_RS14715, DESME_RS02615, DESME_RS14710, DESME_RS02620